One subsystem of filtered-Reactions.tbl (DriesClose/Validation-PaRMMoSaHN), a genome-scale metabolic model of an organism or community that the file does not name: 4 reactions and 5 genes.

1. 5-phosphoribosylamine:diphosphate phospho-alpha-D-ribosyltransferase (glutamate-amidating), EC 2.4.2.14
   H2O + L-Glutamine + PRPP → PPi + H+ + L-Glutamate + 5-Phosphoribosylamine  (cytosol)
   Genes: MAHDIM_08305

2. 5-Phospho-D-ribosylamine:glycine ligase (ADP-forming), EC 6.3.4.13, 6.3.1.3
   ATP + Glycine + 5-Phosphoribosylamine → Phosphate + H+ + ADP + GAR  (cytosol)
   Genes: MAHDIM_08230

3. 5'-Phosphoribosylformylglycinamide:L-glutamine amido-ligase (ADP-forming), EC 6.3.5.3
   H2O + ATP + L-Glutamine + N-Formyl-GAR → Phosphate + H+ + ADP + L-Glutamate + 5'-Phosphoribosylformylglycinamidine  (cytosol)
   Genes: MAHDIM_08315 and MAHDIM_08320

4. 2-(Formamido)-N1-(5-phosphoribosyl)acetamidine cyclo-ligase (ADP-forming), EC 6.3.3.1
   ATP + 5'-Phosphoribosylformylglycinamidine → Phosphate + H+ + ADP + AIR  (cytosol)
   Genes: MAHDIM_08280

Subsystem: 5-aminoimidazole ribonucleotide biosynthesis II